Glyoxylate Metabolism in an organism or community that the file does not name
Subsystem of E. coli iJR904 (bioasp/meneco-pp), a genome-scale metabolic model of an organism or community that the file does not name. It holds 3 reactions.
The model file names no subsystems; reactions are grouped by the subsystem or pathway that their identifiers have in BiGG, VMH, KEGG or MetaCyc, so a group may be only a fragment of its pathway.

1. Glycerate kinase, EC 2.7.1.31
   ATP C10H12N5O13P3 + (R)-Glycerate => ADP C10H12N5O10P2 + H+ + 3-Phospho-D-glycerate  (cytosol)

2. Glycolate dehydrogenase (NAD), EC 1.1.1.26, 1.1.1.29, 1.1.1.79
   Glyoxylate + H+ + NADH => NAD+ + Glycolate C2H3O3  (cytosol)

3. Glycolate dehydrogenase (NADP), EC 1.1.1.79
   Glyoxylate + H+ + NADPH => NADP+ + Glycolate C2H3O3  (cytosol)